D-galactose degradation I (Leloir pathway) in an organism or community that the file does not name
Subsystem of UTI89 (AuReMe/MeneVal), a genome-scale metabolic model of an organism or community that the file does not name. It holds 5 reactions and 9 genes.

- β-D-galactopyranose <=> α-D-galactopyranose in the cytosol. aldose 1-epimerase, encoded by (UTI89_C1976) or (UTI89_C2863) or (UTI89_C0753).
- α-D-galactopyranose + ATP <=> H+ + α-D-galactose 1-phosphate + ADP in the cytosol. putative galactokinase, encoded by (UTI89_C2317) or (UTI89_C0754).
- UDP-α-D-glucose + α-D-galactose 1-phosphate <=> UDP-α-D-galactose + α-D-glucopyranose 1-phosphate in the cytosol. UDPglucose:alpha-D-galactose-1-phosphate uridylyltransferase, encoded by UTI89_C0755.
- UDP-α-D-glucose <=> UDP-α-D-galactose in the cytosol. UDP-galactose-4-epimerase, encoded by UTI89_C0756.
- α-D-glucopyranose 1-phosphate <=> D-glucopyranose 6-phosphate in the cytosol. phosphoglucomutase, encoded by (UTI89_C0693) or (UTI89_C3608).